Nucleotide excision repair - Bifidobacterium breve UCC2003
KEGG pathway bbru03420
Organism: Bifidobacterium breve UCC2003 (Prokaryotes > Bacteria > Actinomycetota > Bifidobacterium)
Derived from the reference map by orthology, which does not show that the pathway is active here.
Class: Genetic Information Processing > Replication and repair

[Genes]
ligA (Bbr_0668): NAD-dependent DNA ligase [K01972; EC 6.5.1.2]
polA (Bbr_0760): DNA polymerase I [K02335; EC 2.7.7.7]
Bbr_0506: ATP-dependent DNA helicase, UvrD\/REP family [K03657; EC 5.6.2.4]
Bbr_0652: DNA-helicase-II-like protein [K03657; EC 5.6.2.4]
pcrA (Bbr_0884): ATP-dependent DNA helicase pcrA [K03657; EC 5.6.2.4]
rep (Bbr_1534): ATP-dependent DNA helicase rep [K03657; EC 5.6.2.4]
uvrA1 (Bbr_0618): excinuclease ABC subunit A [K03701]
uvrA2 (Bbr_0989): excinuclease ABC subunit A [K03701]
uvrB (Bbr_0755): excinuclease ABC subunit B [K03702]
uvrC (Bbr_0990): excinuclease ABC subunit C [K03703]
mfd (Bbr_0723): Transcription-repair coupling factor [K03723; EC 5.6.2.4]
